One subsystem of AGORA2 Acinetobacter baumannii ABIsac ColiR, a genome-scale metabolic model of Acinetobacter baumannii ABIsac ColiR, version 2.01: 13 reactions and 13 genes.

1. 5aizc decarboxylase, EC 4.1.1.21
   5-amino-1-(5-phospho-D-ribosyl)imidazole-4-carboxylate + H+ -> 5-amino-1-(5-phospho-D-ribosyl)imidazole + CO2  (cytosol)
   Genes: (BN50_RS00185 and BN50_RS00190) or BN50_RS00190 or BN50_RS00185
   MetaNetX MNXR81638

2. Adenosine Deaminase, EC 3.5.4.4
   Adenosine + H2O + H+ -> Inosine + Ammonium  (cytosol)
   Genes: BN50_RS05810 or BN50_RS03535
   Rhea 24411; KEGG R01560; MetaNetX MNXR95432

3. Purine-Nucleoside Phosphorylase (Inosine), EC 2.4.2.1, 2.4.2.15
   Inosine + phosphate <-> Hypoxanthine + alpha-D-Ribose 1-phosphate  (cytosol)
   Genes: BN50_RS18190
   Rhea 27649; KEGG R01863; MetaNetX MNXR103347

4. Purine-Nucleoside Phosphorylase (Deoxyinosine), EC 2.4.2.1, 2.4.2.4
   Deoxyinosine + phosphate <-> 2-Deoxy-D-ribose 1-phosphate + Hypoxanthine  (cytosol)
   Genes: BN50_RS18190
   Rhea 27753; KEGG R02748; MetaNetX MNXR103348

5. Purine-Nucleoside Phosphorylase (Deoxyadenosine), EC 2.4.2.1
   2-deoxyadenosine + phosphate <-> 2-Deoxy-D-ribose 1-phosphate + Adenine  (cytosol)
   Genes: BN50_RS18190
   Rhea 27745; KEGG R02557; MetaNetX MNXR103344

6. Purine-Nucleoside Phosphorylase (Deoxyguanosine), EC 2.4.2.1, 2.4.2.4
   Deoxyguanosine + phosphate <-> 2-Deoxy-D-ribose 1-phosphate + Guanine  (cytosol)
   Genes: BN50_RS18190
   Rhea 27741; KEGG R01969; MetaNetX MNXR103346

7. Guanine Deaminase, EC 3.5.4.3
   Guanine + H2O + H+ -> Ammonium + Xanthine  (cytosol)
   Genes: BN50_RS00135
   Rhea 14668; KEGG R01676; MetaNetX MNXR100464

8. xanthine phosphoribosyltransferase, EC 2.4.2.22, 2.4.2.8
   5-Phospho-alpha-D-ribose 1-diphosphate + Xanthine -> Diphosphate + Xanthosine 5-phosphate  (cytosol)
   Genes: BN50_RS00125 or BN50_RS16145
   KEGG R02142; MetaNetX MNXR105243

9. Xanthine:NAD+ Oxidoreductase, EC 1.17.1.4
   H2O + NAD+ + Xanthine -> H+ + NADH + Urate  (cytosol)
   Genes: BN50_RS13130 and BN50_RS13125 and BN50_RS13130
   MetaNetX MNXR5348

10. Purine-Nucleoside Phosphorylase (Guanosine), EC 2.4.2.1, 2.4.2.15
   Guanosine + phosphate <-> Guanine + alpha-D-Ribose 1-phosphate  (cytosol)
   Genes: BN50_RS18190
   Rhea 13236; KEGG R02147; MetaNetX MNXR103345

11. Allantoate amidinohydrolase, EC 3.5.3.4
   allantoate + H2O <-> (-)-Ureidoglycolate + Urea  (cytosol)
   Genes: BN50_RS17840
   MetaNetX MNXR665

12. (S)(+)-Allantoin racemase
   Allantoin <-> (R)-Allantoin  (cytosol)
   Genes: BN50_RS07490
   MetaNetX MNXR93803

13. 5-Nucleotidase (IMP), EC 3.1.3.5, 3.1.3.99
   H2O + IMP -> Inosine + phosphate  (cytosol)
   Genes: BN50_RS09335
   Rhea 27721; KEGG R01126; MetaNetX MNXR102030

Subsystem: Purine catabolism